Gut microbiome atlas model msp_0250: Nicotinate and nicotinamide metabolism
Organism: [Ruminococcus] lactaris (metagenomic species pangenome msp_0250)
18 reactions.
The model file names no subsystems; reactions are grouped by the subsystem or pathway that their identifiers have in BiGG, VMH, KEGG or MetaCyc, so a group may be only a fragment of its pathway.

1. NAD+ phosphohydrolase (rxn00076), EC 3.6.1.22, 3.6.1.9
   H2O + NAD -> AMP + Nicotinamide ribonucleotide  (cytosol)

2. ATP:nicotinamide-nucleotide adenylyltransferase (rxn00105), EC 2.7.7.1, 2.7.7.18
   ATP + Nicotinamide ribonucleotide <-> NAD + PPi  (cytosol)

3. Nicotinamide-D-ribonucleotide amidohydrolase (rxn01669), EC 3.5.1.42
   H2O + Nicotinamide ribonucleotide -> NH3 + Nicotinate ribonucleotide  (cytosol)

4. Nicotinate D-ribonucleotide:pyrophosphate phosphoribosyltransferase (rxn01265), EC 2.4.2.11
   PPi + Nicotinate ribonucleotide <-> H+ + PRPP + Niacin  (cytosol)

5. Nicotinate-nucleotide:pyrophosphate phosphoribosyltransferase (rxn02402), EC 2.4.2.19
   CO2 + PPi + Nicotinate ribonucleotide <-> 2 H+ + PRPP + Quinolinate  (cytosol)

6. Nicotinate D-ribonucleoside:orthophosphate ribosyltransferase (rxn01647), EC 2.4.2.1
   Phosphate + Nicotinate D-ribonucleoside <-> Niacin + Ribose 1-phosphate  (cytosol)

7. N-Ribosylnicotinamide:orthophosphate ribosyltransferase (rxn01646), EC 2.4.2.1
   Phosphate + N-Ribosylnicotinamide <-> Nicotinamide + Ribose 1-phosphate  (cytosol)

8. ATP:nicotinamide-nucleotide adenylyltransferase (rxn02155), EC 2.7.7.1, 2.7.7.18
   ATP + Nicotinate ribonucleotide <-> PPi + Deamido-NAD  (cytosol)

9. Deamino-NAD+:ammonia ligase (AMP-forming) (rxn00138), EC 6.3.1.5
   ATP + NH3 + Deamido-NAD -> NAD + PPi + AMP  (cytosol)

10. Deamido-NAD+:L-glutamine amido-ligase (AMP-forming) (rxn00190), EC 6.3.5.1
   H2O + ATP + L-Glutamine + Deamido-NAD -> NAD + PPi + AMP + L-Glutamate  (cytosol)

11. Deamino-NAD+ nucleotidohydrolase (rxn02154), EC 3.6.1.9, 3.6.1.22
   H2O + Deamido-NAD -> AMP + Nicotinate ribonucleotide  (cytosol)

12. Nicotinate D-ribonucleotide phosphohydrolase (rxn02400), EC 3.1.3.5
   H2O + Nicotinate ribonucleotide -> Phosphate + H+ + Nicotinate D-ribonucleoside  (cytosol)

13. Nicotinamide ribonucleotide phosphohydrolase (rxn01670), EC 3.1.3.5
   H2O + Nicotinamide ribonucleotide -> Phosphate + H+ + N-Ribosylnicotinamide  (cytosol)

14. N-Ribosylnicotinamide ribohydrolase (rxn00942), EC 3.2.2.1
   H2O + N-Ribosylnicotinamide -> H+ + D-Ribose + Nicotinamide  (cytosol)

15. ATP:NAD+ 2'-phosphotransferase (rxn00077), EC 2.7.1.23
   ATP + NAD -> NADP + ADP  (cytosol)

16. L-aspartate oxidase (rxn00338), EC 1.4.3.16
   O2 + L-Aspartate -> H2O2 + H+ + Iminoaspartate  (cytosol)

17. quinolinate synthase (rxn02988), EC 2.5.1.72
   Glycerone-phosphate + Iminoaspartate -> 2 H2O + Phosphate + H+ + Quinolinate  (cytosol)

18. 2,3-Dimethylmalate hydro-lyase (rxn02202), EC 4.2.1.85
   2,3-Dimethylmalate <-> H2O + Dimethylmaleic acid  (cytosol)